One subsystem of Lactobacillus sp. HMSC068B07 (Tjmoutinho/Lactobacillus), a genome-scale metabolic model of Lactobacillus sp. HMSC068B07: 52 reactions and 39 genes.
The model file names no subsystems; reactions are grouped by the subsystem or pathway that their identifiers have in BiGG, VMH, KEGG or MetaCyc, so a group may be only a fragment of its pathway.

- H2O + ATP => ADP + Phosphate + H+ in the cytosol. ATP phosphohydrolase (protein-secreting) (EC 3.6.1.15, 3.6.1.3, 3.6.1.5), encoded by 1715120_._3_._peg_._235 or 1715120_._3_._peg_._3046.
- H2O + Guanosine 3',5'-bis(diphosphate) => PPi + GDP in the cytosol. guanosine-3',5'-bis(diphosphate) 3'-diphosphohydrolase (EC 3.1.7.2), encoded by 1715120_._3_._peg_._2475.
- ATP + AMP + H+ <=> 2 ADP in the cytosol. ATP:AMP phosphotransferase (EC 2.7.4.3), encoded by 1715120_._3_._peg_._1742.
- GTP + trdrd => H2O + dGTP + trdox in the cytosol. 2'-Deoxyguanosine 5'-triphosphate:oxydized-thioredoxin 2'-oxidoreductase (EC 1.17.4.2), encoded by 1715120_._3_._peg_._2294.
- ATP + dGDP <=> ADP + dGTP in the cytosol. ATP:dGDP phosphotransferase (EC 2.7.4.6), encoded by 1715120_._3_._peg_._2688.
- ATP + Deoxyguanosine <=> ADP + H+ + dGMP in the cytosol. ATP:deoxyguanosine 5'-phosphotransferase (EC 2.7.1.113), encoded by (1715120_._3_._peg_._1807 and 1715120_._3_._peg_._1807) or 1715120_._3_._peg_._1807.
- ATP + H+ + dGMP <=> ADP + dGDP in the cytosol. ATP:(d)GMP phosphotransferase (EC 2.7.4.12, 2.7.4.8), encoded by 1715120_._3_._peg_._719 or 1715120_._3_._peg_._719.
- H2O + L-Glutamine + PRPP => PPi + L-Glutamate + H+ + 5-Phosphoribosylamine in the cytosol. 5-phosphoribosylamine:diphosphate phospho-alpha-D-ribosyltransferase (glutamate-amidating) (EC 2.4.2.14), encoded by 1715120_._3_._peg_._2008 or 1715120_._3_._peg_._1523.
- ATP + Glycine + 5-Phosphoribosylamine => ADP + Phosphate + H+ + GAR in the cytosol. 5-Phospho-D-ribosylamine:glycine ligase (ADP-forming) (EC 6.3.4.13), encoded by 1715120_._3_._peg_._2013.
- 10-Formyltetrahydrofolate + GAR <=> H+ + Tetrahydrofolate + N-Formyl-GAR in the cytosol. 10-Formyltetrahydrofolate:5'-phosphoribosylglycinamide formyltransferase (EC 2.1.2.2), encoded by 1715120_._3_._peg_._2010 or 1715120_._3_._peg_._2010.
- 10-Formyltetrahydrofolate + AICAR <=> Tetrahydrofolate + FAICAR in the cytosol. 10-Formyltetrahydrofolate:5'-phosphoribosyl-5-amino-4-imidazolecarboxamide formyltransferase (EC 2.1.2.3), encoded by 1715120_._3_._peg_._2011 and 1715120_._3_._peg_._2011.
- H2O + IMP <=> FAICAR in the cytosol. IMP 1,2-hydrolase (decyclizing) (EC 2.1.2.3, 3.5.4.10), encoded by 1715120_._3_._peg_._2011 and 1715120_._3_._peg_._2011.
- H2O + ATP + L-Glutamine + N-Formyl-GAR => ADP + Phosphate + L-Glutamate + H+ + 5'-Phosphoribosylformylglycinamidine in the cytosol. 5'-Phosphoribosylformylglycinamide:L-glutamine amido-ligase (ADP-forming) (EC 6.3.5.3), encoded by 1715120_._3_._peg_._2005 and 1715120_._3_._peg_._2006 and 1715120_._3_._peg_._2007.
- ATP + 5'-Phosphoribosylformylglycinamidine <=> ADP + Phosphate + H+ + AIR in the cytosol. 2-(Formamido)-N1-(5-phosphoribosyl)acetamidine cyclo-ligase (ADP-forming) (EC 6.3.3.1), encoded by 1715120_._3_._peg_._2009 or 1715120_._3_._peg_._2009.
- ATP + GDP <=> ADP + GTP in the cytosol. ATP:GDP phosphotransferase (EC 2.7.4.6), encoded by 1715120_._3_._peg_._2688.
- Phosphate + Guanosine <=> Guanine + Ribose 1-phosphate in the cytosol. guanosine:phosphate alpha-D-ribosyltransferase (EC 2.4.2.1, 2.4.2.15), encoded by 1715120_._3_._peg_._170.
- PRPP + Guanine => PPi + H+ + GMP in the cytosol. GMP:diphosphate 5-phospho-alpha-D-ribosyltransferase (EC 2.4.2.22, 2.4.2.7, 2.4.2.8), encoded by 1715120_._3_._peg_._665.
- NADPH + 2 H+ + GMP => NADP + NH3 + IMP in the cytosol. inosine-5'-phosphate:NADP+ oxidoreductase (aminating) (EC 1.6.6.8, 1.7.1.7), encoded by 1715120_._3_._peg_._2782.
- GTP + L-Aspartate + IMP => Phosphate + GDP + 2 H+ + Adenylosuccinate in the cytosol. IMP:L-aspartate ligase (GDP-forming) (EC 6.3.4.4), encoded by 1715120_._3_._peg_._2286.
- Adenylosuccinate <=> AMP + Fumarate in the cytosol. N6-(1,2-dicarboxyethyl)AMP AMP-lyase (fumarate-forming) (EC 4.3.2.2), encoded by 1715120_._3_._peg_._3009 or 1715120_._3_._peg_._3009.
- SAICAR <=> H+ + Fumarate + AICAR in the cytosol. 1-(5'-Phosphoribosyl)-5-amino-4-(N-succinocarboxamide)-imidazole AMP-lyase (EC 4.3.2.2), encoded by 1715120_._3_._peg_._3009 or 1715120_._3_._peg_._3009.
- H2O + NAD + IMP <=> NADH + H+ + XMP in the cytosol. IMP:NAD+ oxidoreductase (EC 1.1.1.205), encoded by 1715120_._3_._peg_._2395.
- ATP + H+ + GMP <=> ADP + GDP in the cytosol. ATP:GMP phosphotransferase (EC 2.7.4.8), encoded by 1715120_._3_._peg_._719 or 1715120_._3_._peg_._719.
- Phosphate + Deoxyguanosine <=> Guanine + deoxyribose-1-phosphate in the cytosol. Deoxyguanosine:orthophosphate ribosyltransferase (EC 2.4.2.1, 2.4.2.4), encoded by 1715120_._3_._peg_._170.
- H2O + H+ + Guanine => NH3 + XAN in the cytosol. Guanine aminohydrolase (EC 3.5.4.3), encoded by 1715120_._3_._peg_._1648 or 1715120_._3_._peg_._1395.
- PRPP + XAN => PPi + H+ + XMP in the cytosol. XMP:pyrophosphate phosphoribosyltransferase (EC 2.4.2.22, 2.4.2.8), encoded by 1715120_._3_._peg_._665 or 1715120_._3_._peg_._3006.
- Phosphate + Xanthosine <=> XAN + Ribose 1-phosphate in the cytosol. Xanthosine:orthophosphate ribosyltransferase (EC 2.4.2.-, 2.4.2.1), encoded by 1715120_._3_._peg_._170.
- Phosphate + Inosine <=> HYXN + Ribose 1-phosphate in the cytosol. inosine:phosphate alpha-D-ribosyltransferase (EC 2.4.2.1, 2.4.2.15), encoded by 1715120_._3_._peg_._170.
- PRPP + HYXN => PPi + H+ + IMP in the cytosol. IMP:diphosphate phospho-D-ribosyltransferase (EC 2.4.2.8), encoded by 1715120_._3_._peg_._665.
- Phosphate + Deoxyinosine <=> HYXN + deoxyribose-1-phosphate in the cytosol. Deoxyinosine:orthophosphate ribosyltransferase (EC 2.4.2.1, 2.4.2.4), encoded by 1715120_._3_._peg_._170.
- Phosphate + Deoxyadenosine <=> Adenine + deoxyribose-1-phosphate in the cytosol. Deoxyadenosine:orthophosphate ribosyltransferase (EC 2.4.2.1), encoded by 1715120_._3_._peg_._170.
- PRPP + Adenine => PPi + AMP + H+ in the cytosol. AMP:diphosphate phospho-D-ribosyltransferase (EC 2.4.2.7, 2.4.2.8), encoded by 1715120_._3_._peg_._2460.
- Phosphate + Adenosine <=> Adenine + Ribose 1-phosphate in the cytosol. Adenosine:phosphate alpha-D-ribosyltransferase (EC 2.4.2.1), encoded by 1715120_._3_._peg_._170.
- Phosphate + Urate-3-ribonucleoside <=> Urate + Ribose 1-phosphate in the cytosol. urate-3-ribonucleoside:phosphate D-ribosyltransferase (EC 2.4.2.16), encoded by 1715120_._3_._peg_._1396.
- ATP + L-Aspartate + 5'-Phosphoribosyl-4-carboxy-5-aminoimidazole => ADP + Phosphate + H+ + SAICAR in the cytosol. 1-(5-Phosphoribosyl)-5-amino-4-carboxyimidazole:L-aspartate ligase (ADP-forming) (EC 6.3.2.6), encoded by 1715120_._3_._peg_._2004 or 1715120_._3_._peg_._2009.
- ATP + IDP <=> ADP + ITP in the cytosol. ATP:IDP phosphotransferase (EC 2.7.4.6), encoded by 1715120_._3_._peg_._2688.
- H2O + ADPribose => AMP + 2 H+ + ribose-5-phosphate in the cytosol. ADPribose ribophosphohydrolase (EC 3.6.1.-, 3.6.1.13, 3.6.1.21), encoded by 1715120_._3_._peg_._1843 or 1715120_._3_._peg_._2568.
- ATP + Deoxyadenosine <=> ADP + H+ + dAMP in the cytosol. ATP:deoxyadenosine 5'-phosphotransferase (EC 2.7.1.76), encoded by 1715120_._3_._peg_._1807 and 1715120_._3_._peg_._1807.
- ATP + H+ + dAMP <=> ADP + dADP in the cytosol. ATP:dAMP phosphotransferase (EC 2.7.4.11, 2.7.4.3), encoded by 1715120_._3_._peg_._1742.
- ATP + dADP <=> ADP + dATP in the cytosol. ATP:dADP phosphotransferase (EC 2.7.4.6), encoded by 1715120_._3_._peg_._2688.
- ADP + trdrd => H2O + dADP + trdox in the cytosol. 2'-Deoxyadenosine 5'-diphosphate:oxidized-thioredoxin 2'-oxidoreductase (EC 1.17.4.1), encoded by 1715120_._3_._peg_._2541 and 1715120_._3_._peg_._2542 and 1715120_._3_._peg_._2698.
- ATP + GTP <=> AMP + 2 H+ + Guanosine 5'-triphosphate,3'-diphosphate in the cytosol. ATP:GTP 3'-diphosphotransferase (EC 2.7.6.5), encoded by 1715120_._3_._peg_._2475 or 1715120_._3_._peg_._2773.
- ATP => PPi + H+ + cAMP in the cytosol. ATP diphosphate-lyase (cyclizing; 3',5'-cyclic-AMP-forming) (EC 4.6.1.1), encoded by 1715120_._3_._peg_._2772 or 1715120_._3_._peg_._2772.
- H2O + 2',3'-Cyclic AMP => H+ + 3'-AMP in the cytosol. 2',3'-Cyclic AMP 3'-nucleotidohydrolase (EC 3.1.4.16), encoded by 1715120_._3_._peg_._1333.
- H2O + 2',3'-Cyclic GMP => H+ + Gp in the cytosol. 2',3'-Cyclic GMP 3'-nucleotidohydrolase (EC 3.1.4.16), encoded by 1715120_._3_._peg_._1333.
- ATP + Adenosine <=> ADP + AMP + H+ in the cytosol. ATP:adenosine 5'-phosphotransferase (EC 2.7.1.20, 2.7.1.74), encoded by 1715120_._3_._peg_._2064.
- GDP + trdrd => H2O + dGDP + trdox in the cytosol. 2'-Deoxyguanosine 5'-diphosphate:oxidized-thioredoxin 2'-oxidoreductase (EC 1.17.4.1), encoded by 1715120_._3_._peg_._2541 and 1715120_._3_._peg_._2542 and 1715120_._3_._peg_._2698.
- H2O + 5-Hydroxyisourate => H+ + 5-Hydroxy-2-oxo-4-ureido-2,5-dihydro-1H-imidazole-5-carboxylate in the cytosol. 5-Hydroxyisourate amidohydrolase (EC 3.5.2.17), encoded by 1715120_._3_._peg_._2557.
- 5-Hydroxy-2-oxo-4-ureido-2,5-dihydro-1H-imidazole-5-carboxylate => CO2 + (R)-Allantoin in the cytosol. rxn04457, no gene assigned.
- H2O + H+ + Deoxyadenosine => NH3 + Deoxyinosine in the cytosol. Deoxyadenosine aminohydrolase (EC 3.5.4.4), encoded by 1715120_._3_._peg_._1395.
- H2O + H+ + Adenosine => NH3 + Inosine in the cytosol. Adenosine aminohydrolase (EC 3.5.4.4), encoded by 1715120_._3_._peg_._1395.
- ATP + trdrd => H2O + dATP + trdox in the cytosol. 2'-Deoxyadenosine 5'-triphosphate:oxydized-thioredoxin 2'-oxidoreductase (EC 1.17.4.2), encoded by 1715120_._3_._peg_._2294.

Subsystem: Purine metabolism